yHMPu5000034710_Kluyveromyces_dobzhanskii (Yeast-Species-GEMs, models): RNA degradation
Organism: The Consensus Genome-Scale Metabolic Model of Yeast
3 reactions and 7 genes.

1. enolase, EC 4.2.1.11
   2-phospho-D-glyceric acid ⇌ H2O + phosphoenolpyruvate  (cytoplasm)
   Genes: ERR2 [A0A0A8L0Z1_9SACH] or ENO1 [YGR254W] or ENO2 [YHR174W] or ERR3 [YMR323W] or ERR1 [YOR393W]
   KEGG R00658; MetaNetX MNXR97932

2. phosphofructokinase, EC 2.7.1.11
   ATP + D-fructose 6-phosphate → ADP + D-fructose 1,6-bisphosphate + H+  (cytoplasm)
   Genes: PFK2 [YMR205C] or (PFK1 [A0A0A8LB58_9SACH] and PFK2 [YMR205C])
   KEGG R00756; MetaNetX MNXR106666

3. phosphofructokinase (s7p), EC 2.7.1.11
   ATP + sedoheptulose 7-phosphate → ADP + H+ + sedoheptulose 1,7-bisphosphate  (cytoplasm)
   Genes: PFK2 [YMR205C] or (PFK1 [A0A0A8LB58_9SACH] and PFK2 [YMR205C])
   KEGG R01843; MetaNetX MNXR102510